Paracoccus_MinimalMedia_exchanges (Riemer1818/cattlelyst_models_2021): Flavone and flavonol biosynthesis
Organism: Paracoccus denitrificans
3 reactions and 2 genes.
The model file names no subsystems; reactions are grouped by the subsystem or pathway that their identifiers have in BiGG, VMH, KEGG or MetaCyc, so a group may be only a fragment of its pathway.

- S-Adenosyl-L-methionine + Myricetin <=> S-Adenosyl-homocysteine + H+ + Laricitrin in the cytosol_0. S-adenosyl-L-methionine:myricetin O-methyltransferase (EC 2.1.1.149, 2.1.1.267), encoded by fig|266.10.peg.2340.
- S-Adenosyl-L-methionine + Apigenin <=> S-Adenosyl-homocysteine + H+ + Acacetin in the cytosol_0. S Adenosyl L methionine 5 7 4 trihydroxyflavone 4 O methyltransferase (EC 2.1.1.75), encoded by fig|266.10.peg.5170.
- S-Adenosyl-L-methionine + Laricitrin <=> S-Adenosyl-homocysteine + H+ + Syringetin in the cytosol_0. S-adenosyl-L-methionine:myricetin O-methyltransferase (EC 2.1.1.149), encoded by fig|266.10.peg.2340.

Genes: fig|266.10.peg.2340, fig|266.10.peg.5170